One subsystem of KBase model GCF_000648515.1, a genome-scale metabolic model of Citrobacter freundii CFNIH1: 13 reactions and 21 genes.
The model file names no subsystems; reactions are grouped by the subsystem or pathway that their identifiers have in BiGG, VMH, KEGG or MetaCyc, so a group may be only a fragment of its pathway.

1. Cadmium-translocating P-type ATPase, EC 3.6.3.3, 3.6.3.46, 3.A.3.-.-
   H2O [cytosol] + ATP [cytosol] + Cd2+ [cytosol] -> ADP [cytosol] + Phosphate [cytosol] + H+ [cytosol] + Cd2+ [extracellular space]
   Genes: CFNIH1_RS12400 and CFNIH1_RS01950 and CFNIH1_RS04915

2. FMNH2-dependent monooxygenase (sulfoacetate)
   O2 + FMNH2 + Sulfoacetate -> H2O + Glyoxalate + FMN + H+ + Sulfite  (cytosol)
   Genes: CFNIH1_RS14540

3. iron (II) transport via ABC system
   H2O [cytosol] + ATP [cytosol] + Fe2+ [extracellular space] -> ADP [cytosol] + Phosphate [cytosol] + H+ [cytosol] + Fe2+ [cytosol]
   Genes: CFNIH1_RS04650

4. phosphate-transporting ATPase, EC 3.6.3.27, 3.A.1.7.-, 7.3.2.1
   H2O [cytosol] + ATP [cytosol] + Phosphate [extracellular space] <-> ADP [cytosol] + 2 Phosphate [cytosol] + H+ [cytosol]
   Genes: CFNIH1_RS06580 and CFNIH1_RS06595 and CFNIH1_RS16730 and CFNIH1_RS06590 and CFNIH1_RS06585

5. zinc transport via ABC system, EC 3.A.1.15.-, 7.2.2.s
   H2O [cytosol] + ATP [cytosol] + Zn2+ [extracellular space] -> ADP [cytosol] + Phosphate [cytosol] + Zn2+ [cytosol] + H+ [cytosol]
   Genes: CFNIH1_RS20135 and CFNIH1_RS20130 and CFNIH1_RS20140

6. K(+)-importing ATPase, EC 3.6.3.10, 3.6.3.12, 7.2.2.d
   H2O [cytosol] + ATP [cytosol] + K+ [extracellular space] -> ADP [cytosol] + Phosphate [cytosol] + H+ [cytosol] + K+ [cytosol]
   Genes: CFNIH1_RS13410 or CFNIH1_RS13415 or CFNIH1_RS13405

7. FMN-dependent monooxygenase (taurine), EC 1.14.14.5
   O2 + Taurine + FMNH2 -> H2O + FMN + H+ + Sulfite + Aminoacetaldehyde  (cytosol)
   Genes: CFNIH1_RS14540

8. sulfate-transporting ATPase, EC 3.6.3.25
   H2O [cytosol] + ATP [cytosol] + Sulfate [extracellular space] -> ADP [cytosol] + Phosphate [cytosol] + Sulfate [cytosol] + H+ [cytosol]
   Genes: CFNIH1_RS23130 or (CFNIH1_RS23190 and CFNIH1_RS23180 and CFNIH1_RS23195 and CFNIH1_RS23185)

9. ATP phosphohydrolase (ferric-ion-transporting), EC 3.6.3.30, 7.2.2.e
   H2O [cytosol] + ATP [cytosol] + fe3 [extracellular space] -> ADP [cytosol] + Phosphate [cytosol] + H+ [cytosol] + fe3 [cytosol]

10. Mercury (Hg+2) ABC transporter
   H2O [cytosol] + ATP [cytosol] + Hg2+ [cytosol] -> ADP [cytosol] + Phosphate [cytosol] + H+ [cytosol] + Hg2+ [extracellular space]
   Genes: CFNIH1_RS12400 and CFNIH1_RS01950 and CFNIH1_RS04915

11. FMNH2-dependent monooxygenase (ethanesulfonate)
   O2 + FMNH2 + ethanesulfonate -> H2O + FMN + H+ + Acetaldehyde + Sulfite  (cytosol)
   Genes: CFNIH1_RS14540

12. thiosulfate transport via ABC system, EC 3.6.3.25, 7.3.2.d
   H2O [cytosol] + ATP [cytosol] + H2S2O3 [extracellular space] -> ADP [cytosol] + Phosphate [cytosol] + H+ [cytosol] + H2S2O3 [cytosol]
   Genes: CFNIH1_RS23195 or CFNIH1_RS23180

13. FMNH2-dependent monooxygenase, EC 1.14.14.5
   O2 + FMNH2 + Isethionate -> H2O + FMN + H+ + Sulfite + Glycolaldehyde  (cytosol)
   Genes: CFNIH1_RS14540

Subsystem: Inorganic Ion Transport and Metabolism